output_orthofinder_from_IAI1 (PaulineGHG/aucomana): superpathway of glucose and xylose degradation
Organism: an organism or community that the file does not name
7 reactions and 13 genes.

- 2-phospho-D-glycerate <=> H2O + phosphoenolpyruvate in the cytosol. putative enolase/dehydratase, encoded by (CP000802_1_2914) or (CP000802_1_1646).
- phosphoenolpyruvate + ADP + H+ => pyruvate + ATP in the cytosol. pyruvate kinase I, encoded by (CP000802_1_1749) or (CP000802_1_1941).
- (R)-lactate + NAD+ <=> pyruvate + NADH + H+ in the cytosol. fermentative D-lactate dehydrogenase, NAD-dependent, encoded by (CP000802_1_1462) or (CP000802_1_2258).
- D-erythrose 4-phosphate + D-xylulose 5-phosphate <=> β-D-fructofuranose 6-phosphate + D-glyceraldehyde 3-phosphate in the cytosol. transketolase 2, thiamin-binding, encoded by (CP000802_1_3090) or (CP000802_1_2583).
- D-glyceraldehyde 3-phosphate + phosphate + NAD+ <=> H+ + 3-phospho-D-glyceroyl phosphate + NADH in the cytosol. glyceraldehyde-3-phosphate dehydrogenase C, encoded by (CP000802_1_1855) or (CP000802_1_1494).
- 3-phospho-D-glycerate + ATP <=> 3-phospho-D-glyceroyl phosphate + ADP in the cytosol. phosphoglycerate kinase, encoded by CP000802_1_3081.
- 2-phospho-D-glycerate <=> 3-phospho-D-glycerate in the cytosol. phosphoglyceromutase 1, encoded by (CP000802_1_0806) or (CP000802_1_3826).

Genes: CP000802_1_2914, CP000802_1_1646, CP000802_1_3090, CP000802_1_2583, CP000802_1_0806, CP000802_1_3826, CP000802_1_1462, CP000802_1_2258, CP000802_1_1855, CP000802_1_1494, CP000802_1_1749, CP000802_1_1941, CP000802_1_3081